blankName (QuantitativeBiology/ai-hackathon-humangem): Fatty acid biosynthesis (even-chain)
Organism: Homo sapiens
32 reactions and 6 genes.

- acetyl-[ACP] + H+ + malonyl-[ACP] → [ACP] + acetoacetyl-[ACP] + CO2 in the cytosol. Acyl-[acyl-carrier-protein]:malonyl-[acyl-carrier-protein] C-acyltransferase (decarboxylating) (EC 2.3.1.85, 2.3.1.179), encoded by OXSM or FASN. PMID 11750882, 4452359, 6137188, 7567999, 7834997, 8962082.
- acetoacetyl-[ACP] + H+ + NADPH → (R)-3-hydroxybutanoyl-[ACP] + NADP+ in the cytosol. (3R)-3-hydroxybutanoyl-[acyl-carrier protein]:NADP+ oxidoreductase (EC 2.3.1.85, 2.3.1.86, 1.1.1.100), encoded by FASN. PMID 11750882, 4452359, 6137188, 7567999, 7834997, 8962082.
- (R)-3-hydroxybutanoyl-[ACP] → but-2-enoyl-[ACP] + H2O in the cytosol. (3R)-3-hydroxybutanoyl-[acyl-carrier-protein] hydro-lyase (EC 2.3.1.85, 4.2.1.59), encoded by FASN. PMID 6137188, 8962082.
- but-2-enoyl-[ACP] + H+ + NADPH → butyryl-[ACP] + NADP+ in the cytosol. butyryl-[acp]:NADP+ trans-2-oxidoreductase (EC 2.1.3.85, 1.3.1.39), encoded by PECR or MECR or FASN.
- butyryl-[ACP] + H+ + malonyl-[ACP] → [ACP] + 3-oxohexanoyl-[ACP] + CO2 in the cytosol. butyryl-[acyl-carrier protein]:malonyl-[acyl-carrier-protein] C-acyltransferase (decarboxylating) (EC 2.3.1.85, 2.3.1.41, 2.3.1.179), encoded by OXSM or FASN. PMID 11750882, 4452359, 6137188, 7567999, 7834997, 8962082.
- 3-oxohexanoyl-[ACP] + H+ + NADPH → D-3-hydroxyhexanoyl-[ACP] + NADP+ in the cytosol. (3R)-3-hydroxyhexanoyl-[acyl-carrier-protein]:NADP+ oxidoreductase (EC 2.3.1.85, 2.3.1.86, 1.1.1.100), encoded by FASN. PMID 11750882, 4452359, 6137188, 7567999, 7834997, 8962082.
- D-3-hydroxyhexanoyl-[ACP] → (2E)-hexenoyl-[ACP] + H2O in the cytosol. (3R)-3-hydroxybutanoyl-[acyl-carrier-protein] hydro-lyase (EC 2.3.1.85, 4.2.1.59), encoded by FASN. PMID 7567999.
- (2E)-hexenoyl-[ACP] + H+ + NADPH → hexanoyl-[ACP] + NADP+ in the cytosol. hexanoyl-[acp]:NADP+ trans-2-oxidoreductase (EC 2.3.1.85, 1.3.1.39), encoded by FASN. PMID 7567999.
- H+ + hexanoyl-[ACP] + malonyl-[ACP] → [ACP] + 3-oxooctanoyl-[ACP] + CO2 in the cytosol. hexanoyl-[acyl-carrier protein]:malonyl-[acyl-carrier-protein] C-acyltransferase (decarboxylating) (EC 2.3.1.85, 2.3.1.41, 2.3.1.179), encoded by OXSM or FASN. PMID 11750882, 4452359, 6137188, 7567999, 7834997, 8962082.
- 3-oxooctanoyl-[ACP] + H+ + NADPH → (R)-3-hydroxyoctanoyl-[ACP] + NADP+ in the cytosol. (3R)-3-hydroxyoctanoyl-[acyl-carrier-protein]:NADP+ oxidoreductase (EC 2.3.1.85, 2.3.1.86, 1.1.1.100), encoded by FASN. PMID 11750882, 4452359, 6137188, 7567999, 7834997, 8962082.
- (R)-3-hydroxyoctanoyl-[ACP] → (2E)-octenoyl-[ACP] + H2O in the cytosol. (3R)-3-hydroxyoctanoyl-[acyl-carrier-protein] hydro-lyase (EC 2.3.1.85, 4.2.1.59), encoded by FASN. PMID 7567999.
- (2E)-octenoyl-[ACP] + H+ + NADPH → NADP+ + octanoyl-[ACP] in the cytosol. octanoyl-[acp]:NADP+ trans-2-oxidoreductase (EC 2.3.1.85, 1.3.1.39), encoded by FASN. PMID 7567999.
- H+ + malonyl-[ACP] + octanoyl-[ACP] → [ACP] + 3-oxodecanoyl-[ACP] + CO2 in the cytosol. Octanoyl-[acyl-carrier protein]:malonyl-[acyl-carrier-protein] C-acyltransferase (decarboxylating) (EC 2.3.1.85, 2.3.1.41, 2.3.1.179), encoded by OXSM or FASN. PMID 11750882, 4452359, 6137188, 7567999, 7834997, 8962082.
- 3-oxodecanoyl-[ACP] + H+ + NADPH → (R)-3-hydroxydecanoyl-[ACP] + NADP+ in the cytosol. (3R)-3-hydroxydecanoyl-[acyl-carrier-protein]:NADP+ oxidoreductase (EC 2.3.1.85, 2.3.1.86, 1.1.1.100), encoded by FASN. PMID 11750882, 4452359, 6137188, 7567999, 7834997, 8962082.
- (R)-3-hydroxydecanoyl-[ACP] → (2E)-decenoyl-[ACP] + H2O in the cytosol. (3R)-3-hydroxydecanoyl-[acyl-carrier-protein] hydro-lyase (EC 2.3.1.85, 4.2.1.59), encoded by FASN. PMID 7567999.
- (2E)-decenoyl-[ACP] + H+ + NADPH → decanoyl-[ACP] + NADP+ in the cytosol. decanoyl-[acp]:NADP+ trans-2-oxidoreductase (EC 2.3.1.85, 1.3.1.39), encoded by FASN. PMID 7567999.
- decanoyl-[ACP] + H+ + malonyl-[ACP] → [ACP] + 3-oxododecanoyl-[ACP] + CO2 in the cytosol. Decanoyl-[acyl-carrier protein]:malonyl-[acyl-carrier-protein] C-acyltransferase (decarboxylating) (EC 2.3.1.85, 2.3.1.41, 2.3.1.179), encoded by OXSM or FASN. PMID 11750882, 4452359, 6137188, 7567999, 7834997, 8962082.
- 3-oxododecanoyl-[ACP] + H+ + NADPH → D-3-hydroxydodecanoyl-[ACP] + NADP+ in the cytosol. (3R)-3-hydroxydodecanoyl-[acyl-carrier-protein]:NADP+ oxidoreductase (EC 2.3.1.85, 2.3.1.86, 1.1.1.100), encoded by FASN. PMID 11750882, 4452359, 6137188, 7567999, 7834997, 8962082.
- D-3-hydroxydodecanoyl-[ACP] → (2E)-dodecenoyl-[ACP] + H2O in the cytosol. (3R)-3-hydroxydodecanoyl-[acyl-carrier-protein] hydro-lyase (EC 2.3.1.85, 4.2.1.59), encoded by FASN. PMID 7567999.
- (2E)-dodecenoyl-[ACP] + H+ + NADPH → dodecanoyl-[ACP] + NADP+ in the cytosol. dodecanoyl-[acp]:NADP+ trans-2-oxidoreductase (EC 2.3.1.85, 1.3.1.39), encoded by FASN. PMID 7567999.
- dodecanoyl-[ACP] + H+ + malonyl-[ACP] → [ACP] + 3-oxotetradecanoyl-[ACP] + CO2 in the cytosol. dodecanoyl-[acyl-carrier-protein]:malonyl-[acyl-carrier-protein] C-acyltransferase (decarboxylating) (EC 2.3.1.85, 2.3.1.41, 2.3.1.179), encoded by OXSM or FASN. PMID 11750882, 4452359, 6137188, 7567999, 7834997, 8962082.
- 3-oxotetradecanoyl-[ACP] + H+ + NADPH ⇌ HMA + NADP+ in the cytosol. (3R)-3-hydroxytetradecanoyl-[acyl-carrier-protein]:NADP+ oxidoreductase (EC 2.3.1.85, 2.3.1.86, 1.1.1.100), encoded by FASN. PMID 11750882, 4452359, 6137188, 7567999, 7834997, 8962082.
- HMA → (2E)-tetradecenoyl-[ACP] + H2O in the cytosol. (3R)-3-hydroxytetradecanoyl-[acyl-carrier-protein] hydro-lyase (EC 2.3.1.85, 4.2.1.59), encoded by FASN. PMID 7567999.
- (2E)-tetradecenoyl-[ACP] + H+ + NADPH → NADP+ + tetradecanoyl-[ACP] in the cytosol. tetradecanoyl-[acp]:NADP+ trans-2-oxidoreductase (EC 2.3.1.85, 1.3.1.39), encoded by FASN. PMID 7567999.
- H+ + malonyl-[ACP] + tetradecanoyl-[ACP] → [ACP] + 3-oxohexadecanoyl-[ACP] + CO2 in the cytosol. Tetradecanoyl-[acyl-carrier protein]:malonyl-[acyl-carrier-protein] C-acyltransferase (decarboxylating) (EC 2.3.1.85, 2.3.1.41, 2.3.1.179), encoded by OXSM or FASN. PMID 11750882, 4452359, 6137188, 7567999, 7834997, 8962082.
- 3-oxohexadecanoyl-[ACP] + H+ + NADPH → (R)-3-hydroxypalmitoyl-[ACP] + NADP+ in the cytosol. (3R)-3-hydroxypalmitoyl-[acyl-carrier-protein]:NADP+ oxidoreductase (EC 2.3.1.85, 2.3.1.86, 1.1.1.100), encoded by FASN. PMID 11750882, 4452359, 6137188, 7567999, 7834997, 8962082.
- (R)-3-hydroxypalmitoyl-[ACP] → (2E)-hexadecenoyl-[ACP] + H2O in the cytosol. (3R)-3-hydroxypalmitoyl-[acyl-carrier-protein] hydro-lyase (EC 2.3.1.85, 4.2.1.59), encoded by FASN. PMID 7567999.
- (2E)-hexadecenoyl-[ACP] + H+ + NADPH → hexadecanoyl-[ACP] + NADP+ in the cytosol. hexadecanoyl-[acp]:NADP+ trans-2-oxidoreductase (EC 2.3.1.85, 1.3.1.39), encoded by FASN. PMID 7567999.
- acetyl-CoA + carboxybiotin-carboxyl-carrier → malonyl-CoA + apoC-lys_btn in the mitochondria. acetyl-CoA:carbon-dioxide ligase (ADP-forming) (EC 6.4.1.2), encoded by ACACB. PMID 10677481, 16721829, 17126822, 235695, 24055, 6116153, 6116159, 6116163, 6138355, 7732023, 9099716.
- ATP + HCO3- + apoC-lys_btn → ADP + carboxybiotin-carboxyl-carrier + H+ + Pi in the mitochondria. MAR20112 (EC 6.4.1.2), encoded by ACACB. PMID 10677481, 16721829, 17126822, 235695, 24055, 6116153, 6116159, 6116163, 6138355, 7732023, 9099716.
- apoC-lys_btn + ATP + HCO3- → ADP + carboxybiotin-carboxyl-carrier + H+ + Pi in the cytosol. biotin-carboxyl-carrier-protein:carbon-dioxide ligase (ADP-forming) (EC 6.3.4.14), encoded by ACACA.
- acetyl-CoA + carboxybiotin-carboxyl-carrier → apoC-lys_btn + malonyl-CoA in the cytosol. carboxybiotin-carboxyl-carrier-protein:acetyl-CoA carboxytransferase (EC 6.4.1.2), encoded by ACACA.

Genes: OXSM, FASN, PECR, MECR, ACACB, ACACA